Lipopolysaccharide biosynthesis in Anaeromyxobacter sp. (strain Fw109-5)
Subsystem of Path2Models BMID000000140446, a genome-scale metabolic model of Anaeromyxobacter sp. (strain Fw109-5). It holds 12 reactions and 17 genes.
The model assigns no subsystems; reactions are grouped by the KEGG pathway of their KEGG reaction, so a group may be only a fragment of its pathway. Arrows are two-way because the pipeline did not curate directions.

1. R05146 (MNXR37169_i), EC 2.3.1.-
   (KDO)2-(lauroyl)-lipid IVA + holo-[acyl-carrier protein] <-> a dodecanoyl-[acp] + (KDO)2-lipid IVA  (intracellular)
   Genes: Anae109_2579 or Anae109_4089

2. CMP-3-deoxy-D-manno-oct-2-ulosonate:(KDO)-lipid IVA 3-deoxy-D-manno-oct-2-ulosonate transferase (MNXR3620_i), EC 2.4.99.13
   H(+) + CMP + (KDO)2-lipid IVA <-> (KDO)-lipid IVA + CMP-3-deoxy-D-manno-octulosonate  (intracellular)
   Genes: Anae109_2582 or MetaCyc_GHMT_2612_MONOMER

3. CTP:3-deoxy-D-manno-octulosonate cytidylyltransferase (MNXR3174_i), EC 2.7.7.38
   H(+) + diphosphate(3-) + CMP-3-deoxy-D-manno-octulosonate <-> CTP(3-) + 3-deoxy-D-manno-octulosonate  (intracellular)
   Genes: Anae109_4319 or MetaCyc_GHMT_4373_MONOMER

4. 3-Deoxy-D-manno-octulosonate-8-phosphate 8-phosphohydrolase (MNXR3175_i), EC 3.1.3.45
   phosphate + 3-deoxy-D-manno-octulosonate <-> 8-phosphonato-3-deoxy-D-manno-oct-2-ulosonate(3-) + H2O  (intracellular)
   Genes: Anae109_4316 or MetaCyc_GHMT_4370_MONOMER

5. phosphoenolpyruvate:D-arabinose-5-phosphate C-(1-carboxyvinyl)transferase (phosphate-hydrolysing, 2-carboxy-2-oxoethyl-forming) (MNXR3176_i), EC 2.5.1.55, 4.1.2.16
   D-arabinose 5-phosphate + H2O + phosphoenolpyruvate <-> 8-phosphonato-3-deoxy-D-manno-oct-2-ulosonate(3-) + phosphate  (intracellular)
   Genes: MetaCyc_GHMT_203_MONOMER

6. CMP-3-deoxy-D-manno-oct-2-ulosonate:lipid IVA 3-deoxy-D-manno-oct-2-ulosonate transferase (MNXR3619_i), EC 2.4.99.12
   H(+) + (KDO)-lipid IVA + CMP <-> lipid IVA(4-) + CMP-3-deoxy-D-manno-octulosonate  (intracellular)
   Genes: Anae109_2582 or MetaCyc_GHMT_2612_MONOMER

7. ATP:2,3,2',3'-tetrakis(3-hydroxytetradecanoyl)-D-glucosaminyl-beta-D-1,6-glucosaminyl-alpha-phosphate 4-O'-phosphotransferase (MNXR5010_i), EC 2.7.1.130
   H(+) + lipid IVA(4-) + ADP <-> lipid A disaccharide + ATP  (intracellular)
   Genes: Anae109_2580 or MetaCyc_GHMT_2610_MONOMER

8. UDP-2,3-bis(3-hydroxytetradecanoyl)glucosamine:2,3-bis-(3-hydroxytetradecanoyl)-alpha-D-glucosaminyl-1-phosphate 2,3-bis(3-hydroxytetradecanoyl)-glucosaminyltransferase (MNXR55674_i), EC 2.4.1.182
   H(+) + lipid A disaccharide + UDP <-> UDP-2,3-bis(3-hydroxytetradecanoyl)-D-glucosamine(2-) + lipid X(2-)  (intracellular)
   Genes: Anae109_2589 or MetaCyc_GHMT_2619_MONOMER

9. UDP-2,3-bis[(3R)-3-hydroxymyristoyl]-alpha-D-glucosamine 2,3-bis[(3R)-3-hydroxymyristoyl]-beta-D-glucosaminyl 1-phosphate phosphohydrolase (MNXR5314_i), EC 3.6.1.54
   2 H(+) + lipid X(2-) + UMP(2-) <-> UDP-2,3-bis(3-hydroxytetradecanoyl)-D-glucosamine(2-) + H2O  (intracellular)

10. (3R)-3-hydroxymyristoyl-[acyl-carrier protein]:UDP-3-O-[(3R)-3-hydroxymyristoyl]-alpha-D-glucosamine N-acetyltransferase (MNXR36061_i), EC 2.3.1.191
   UDP-2,3-bis(3-hydroxytetradecanoyl)-D-glucosamine(2-) + holo-[acyl-carrier protein] <-> (3R)-3-Hydroxytetradecanoyl-[acyl-carrier protein] + UDP-3-O-[(3R)-3-hydroxytetradecanoyl]-D-glucosamine(1-)  (intracellular)
   Genes: Anae109_1122

11. (R)-3-Hydroxytetradecanoly-[acyl-carrier-protein]:UDP-N-acetyl-glucosamine 3-O-(3-hydroxytetradecanoyl)transferase (MNXR36064_i), EC 2.3.1.129
   UDP-3-O-[(3R)-3-hydroxytetradecanoyl]-N-acetyl-alpha-D-glucosamine + holo-[acyl-carrier protein] <-> (3R)-3-Hydroxytetradecanoyl-[acyl-carrier protein] + UDP-N-acetyl-alpha-D-glucosamine(2-)  (intracellular)
   Genes: Anae109_1124

12. UDP-3-O-[(3R)-3-hydroxymyristoyl]-N-acetylglucosamine amidohydrolase (MNXR56025_i), EC 3.5.1.108
   H2O + UDP-3-O-[(3R)-3-hydroxytetradecanoyl]-N-acetyl-alpha-D-glucosamine <-> UDP-3-O-[(3R)-3-hydroxytetradecanoyl]-D-glucosamine(1-) + acetate  (intracellular)
   Genes: Anae109_1001 or MetaCyc_GHMT_1006_MONOMER

Genes: Anae109_4319, MetaCyc_GHMT_4373_MONOMER, Anae109_4316, MetaCyc_GHMT_4370_MONOMER, Anae109_2580, MetaCyc_GHMT_2610_MONOMER, Anae109_2589, MetaCyc_GHMT_2619_MONOMER, Anae109_2579, Anae109_4089, Anae109_2582, MetaCyc_GHMT_2612_MONOMER, Anae109_1122, Anae109_1001, MetaCyc_GHMT_1006_MONOMER, Anae109_1124, MetaCyc_GHMT_203_MONOMER